Lactobacillus sp. HMSC066G01 (Tjmoutinho/Lactobacillus): Propanoate metabolism
Organism: Lactobacillus sp. HMSC066G01
8 reactions and 11 genes.
The model file names no subsystems; reactions are grouped by the subsystem or pathway that their identifiers have in BiGG, VMH, KEGG or MetaCyc, so a group may be only a fragment of its pathway.

reaction | equation | compartment | EC | gene rule | PMID
(S)-2-Methyl-3-oxopropanoyl-CoA:pyruvate carboxyltransferase | Pyruvate + D-methylmalonyl-CoA <=> Oxaloacetate + Propionyl-CoA | cytosol | 2.1.3.1 | 1739342_._3_._peg_._1075 | -
Malonyl-CoA:pyruvate carboxytransferase | Pyruvate + Malonyl-CoA <=> Acetyl-CoA + Oxaloacetate | cytosol | 2.1.3.1 | 1739342_._3_._peg_._1075 | -
propanoyl-CoA:formate C-propanoyltransferase | CoA + 2-Oxobutyrate <=> Formate + Propionyl-CoA | cytosol | 2.3.1.-, 2.3.1.54 | 1739342_._3_._peg_._568 | -
propanoyl-CoA:phosphate propanoyltransferase | Phosphate + Propionyl-CoA <=> CoA + Propionyl phosphate | cytosol | 2.3.1.-, 2.3.1.222, 2.3.1.8 | 1739342_._3_._peg_._2751 | -
ATP:propanoate phosphotransferase | ATP + Propionate <=> ADP + Propionyl phosphate | cytosol | 2.7.2.1, 2.7.2.15 | 1739342_._3_._peg_._418 or 1739342_._3_._peg_._552 | -
3-oxopropanoate:NADP+ oxidoreductase (CoA-malonylating) | NADP + CoA + 3-Oxopropanoate <=> NADPH + H+ + Malonyl-CoA | cytosol | 1.2.1.-, 1.2.1.18, 1.2.1.75 | 1739342_._3_._peg_._454 | -
(S)-Methylmalonyl-CoA hydrolase | H2O + D-methylmalonyl-CoA <=> CoA + H+ + Methylmalonate | cytosol | 3.1.2.17 | 1739342_._3_._peg_._2970 | -
2-Hydroxybutyrate:NAD+ oxidoreductase | NAD + 2-Hydroxybutyrate <=> NADH + H+ + 2-Oxobutyrate | cytosol | 1.1.1.27 | 1739342_._3_._peg_._1646 or 1739342_._3_._peg_._1769 or 1739342_._3_._peg_._2076 or 1739342_._3_._peg_._889 | -